AGORA2 Salmonella enterica subsp enterica serovar Enteritidis str 543463 42 20: Folate metabolism
Organism: Salmonella enterica subsp enterica serovar Enteritidis str 543463 42 20
23 reactions and 18 genes.

reaction | equation | compartment | EC | gene rule | PMID
ADCS: 4-amino-4-deoxychorismate synthase | chorismate + L-glutamine => 4-amino-4-deoxychorismate + L-glutamate | cytosol | 2.6.1.85 | 984233.3.221_21.peg or 984233.3.3135_22.peg | -
ADCL: 4-aminobenzoate synthase | 4-amino-4-deoxychorismate => 4-Aminobenzoate + proton + Pyruvate | cytosol | 4.1.3.38 | 984233.3.4097.peg | -
DHPS: dihydropteroate synthase | 2-Amino-4-hydroxy-6-hydroxymethyl-7,8-dihydropteridine + 4-Aminobenzoate => Dihydropteroate + Water | cytosol | 2.5.1.15 | SEEE4220_RS44970 | -
DHFS: dihydrofolate synthase | ATP + Dihydropteroate + L-glutamate => ADP + 7,8-Dihydrofolate + proton + hydrogenphosphate | cytosol | 6.3.2.12 | 984233.3.4355_11_19.peg | -
DHFOR2: dihydrofolate reductase | 7,8-Dihydrofolate + Nicotinamide adenine dinucleotide phosphate <=> Folate + Nicotinamide adenine dinucleotide phosphate - reduced | cytosol | 1.5.1.3 | SEEE4220_RS45885 | -
DHFR: Dihydrofolate Reductase | 7,8-Dihydrofolate + proton + Nicotinamide adenine dinucleotide phosphate - reduced <=> Nicotinamide adenine dinucleotide phosphate + 5,6,7,8-Tetrahydrofolate | cytosol | 1.5.1.3 | 984233.3.4448_12.peg | -
FPGS_tm: TetrahydrofolateL-glutamate gamma-ligase (ADP-forming) | ATP + L-glutamate + 5,6,7,8-Tetrahydrofolate => ADP + proton + hydrogenphosphate + Tetrahydrofolyl-[Glu](2) | cytosol | 6.3.2.17 | 984233.3.4355_11_19.peg | -
FOLD3: dihydropteroate synthase | 2-Amino-4-hydroxy-6-hydroxymethyl-7,8-dihydropteridine diphosphate + 4-Aminobenzoate => Dihydropteroate + Diphosphate | cytosol | 2.5.1.15 | 984233.3.4255.peg | -
FPGS7: Folylpolyglutamate Synthetase (10Fthf) | 10-Formyltetrahydrofolate + ATP + 4 L-glutamate => 10-formyltetrahydrofolate-[Glu](5) + ADP + 3 Water + proton + hydrogenphosphate | cytosol | 6.3.2.17 | SEEE4220_RS45450 and SEEE4220_RS45450 | -
DAPMDH: Meso-diaminopimelate D-dehydrogenase | meso-2,6-Diaminoheptanedioate + Water + Nicotinamide adenine dinucleotide phosphate <=> proton + L-2-Amino-6-oxopimelate + Nicotinamide adenine dinucleotide phosphate - reduced + Ammonium | cytosol | 1.4.1.16 | 984233.3.1070.peg or 984233.3.4350.peg | -
DNTPPA: Dihydroneopterin triphosphate pyrophosphatase | 7,8-dihydroneopterin 3-triphosphate(4-) + Water => Dihydroneopterin monophosphate + proton + Diphosphate | cytosol | 3.6.1.- | - | -
DNMPPA: Dihydroneopterin monophosphate dephosphorylase | Dihydroneopterin monophosphate + Water => Dihydroneopterin + hydrogenphosphate | cytosol | 3.6.1.- | - | -
DHNPA: dihydroneopterin aldolase | Dihydroneopterin => 2-Amino-4-hydroxy-6-hydroxymethyl-7,8-dihydropteridine + glycolaldehyde | cytosol | 4.1.2.25 | 984233.3.139_7.peg | -
HPPK: 2-amino-4-hydroxy-6-hydroxymethyldihydropteridine diphosphokinase | 2-Amino-4-hydroxy-6-hydroxymethyl-7,8-dihydropteridine + ATP => 2-Amino-4-hydroxy-6-hydroxymethyl-7,8-dihydropteridine diphosphate + AMP + proton | cytosol | 2.7.6.3 | 984233.3.4556.peg | -
FTHFCL: 5-Formethyltetrahydrofolate Cyclo-Ligase | 5-formyltetrahydrofolate(2-) + ATP => ADP + 5,10-Methenyltetrahydrofolate + hydrogenphosphate | cytosol | 6.3.3.2 | SEEE4220_RS30090 | -
MTHFC: Methenyltetrahydrofolate Cyclohydrolase | Water + 5,10-Methenyltetrahydrofolate <=> 10-Formyltetrahydrofolate + proton | cytosol | 3.5.4.9 | SEEE4220_RS47125 and SEEE4220_RS47125 | -
FTHFD: formyltetrahydrofolate deformylase | 10-Formyltetrahydrofolate + Water => Formate + proton + 5,6,7,8-Tetrahydrofolate | cytosol | 3.5.1.10 | SEEE4220_RS42555 | -
MTHFD: Methylenetetrahydrofolate Dehydrogenase (NADP) | 5,10-Methylenetetrahydrofolate + Nicotinamide adenine dinucleotide phosphate <=> 5,10-Methenyltetrahydrofolate + Nicotinamide adenine dinucleotide phosphate - reduced | cytosol | 1.5.1.5 | SEEE4220_RS47125 and SEEE4220_RS47125 | -
METFR: methylenetetrahydrofolate reductase NADPH2 | 5-Methyltetrahydrofolate + Nicotinamide adenine dinucleotide phosphate <=> 2 proton + 5,10-Methylenetetrahydrofolate + Nicotinamide adenine dinucleotide phosphate - reduced | cytosol | 1.5.1.20 | SEEE4220_RS34655 | -
r0120: GTP 7, 8-8, 9-Dihydrolase | GTP + Water => Formamidopyrimidine nucleoside triphosphate | cytosol | 3.5.4.16 | SEEE4220_RS39245 | -
r0775: Formamidopyrimidine Nucleoside Triphosphate 7, 8-8, 9-Dihydrolase | Formamidopyrimidine nucleoside triphosphate + Water => 2,5-Diaminopyrimidine nucleoside triphosphate + Formate + proton | cytosol | 3.5.4.16 | SEEE4220_RS39245 | -
r0777: GTP 7, 8-8, 9-Dihydrolase | 2,5-Diaminopyrimidine nucleoside triphosphate => 2,5-Diamino-6-(5-triphosphoryl-3,4-trihydroxy-2-oxopentyl)- amino-4-oxopyrimidine | cytosol | 3.5.4.16 | SEEE4220_RS39245 | -
r0708: 2-Amino-4-Hydroxy-6- (Erythro-1, 2, 3-Trihydroxypropyl) Dihydropteridine Triphosphate 7, 8-8, 9-Dihydrolase | 7,8-dihydroneopterin 3-triphosphate(4-) + Water => 2,5-Diamino-6-(5-triphosphoryl-3,4-trihydroxy-2-oxopentyl)- amino-4-oxopyrimidine | cytosol | 3.5.4.16 | SEEE4220_RS39245 | -

Genes: 984233.3.4097.peg, 984233.3.221_21.peg, 984233.3.3135_22.peg, 984233.3.1070.peg, 984233.3.4350.peg, SEEE4220_RS45885, 984233.3.4448_12.peg, 984233.3.4355_11_19.peg, 984233.3.139_7.peg, SEEE4220_RS44970, 984233.3.4255.peg, SEEE4220_RS45450, SEEE4220_RS30090, SEEE4220_RS42555, 984233.3.4556.peg, SEEE4220_RS34655, SEEE4220_RS47125, SEEE4220_RS39245